Exchange and demand reactions in Veillonellaceae bacterium DNF00626
Subsystem of 1588754.0 (lanl/friendlyNets), a genome-scale metabolic model of Veillonellaceae bacterium DNF00626. It holds 84 reactions.

Boundary reactions, extracellular space, both ways: H+; Fumarate; Succinate; L-methionine R-oxide; Pb; L-alanylglycine; ala-L-Thr-L; PPi; Putrescine; ala-L-glu-L; L-Proline; Na+; Cd2+; Cbl; L-Glutamate; Cu2+; chromate; Cys-Gly; Malonate; K+; Gly-Met; Phosphate; L-Methionine; Zn2+; ala-L-asp-L; Gly-Phe; Spermidine; D-Methionine; L-Aspartate; L-Alanine; Gly-Cys; Gly-Gln; Citrate; fe3; Vitamin B12r; D-Alanine; Ornithine; Gly-Tyr; L-Methionine S-oxide; Hg2+; Ala-Leu; gly-asp-L; Fe(III)dicitrate; D-Ribose; gly-pro-L; Gly-Leu; BIOT; Vitamin B12; gly-glu-L; Ala-Gln; Uracil; L-Glutamine; met-L-ala-L; gly-asn-L; Ala-His; L-Malate; Calomide; H2O; Mg; O2; CO2; Enterobactin; Fe-enterochlin.

Boundary reactions, cytosol, leaves the system: S-Adenosyl-4-methylthio-2-oxobutanoate; Biomass; glycogen(n-1).

Boundary reactions, extracellular space, enters the system: L-Lysine; Mn2+; Folate; Chorismate; L-Tryptophan; Thiamine phosphate; GSH; Co2+; Ca2+; Heme; Dephospho-CoA; Glycogen; Cl-; L-Isoleucine; L-Valine; Fe2+; 4-Hydroxybenzoate; 1,2-Diacyl-sn-glycerol dioctadecanoyl.